Exchange and demand reactions in Lachnospira eligens ATCC 27750
Subsystem of . (ModelSEED/MicrobiomeNotebooks), a genome-scale metabolic model of Lachnospira eligens ATCC 27750. It holds 97 reactions.

Boundary reactions, extracellular, both ways: D-Mannose; Phosphate; Formate; Gly-Cys; H2; Riboflavin; Fe-enterochlin; Mg; Ala-His; D-Lactate; Calomide; XAN; Cu2+; Sulfate; Ethanol; BIOT; O2; met-L-ala-L; Uracil; K+; D-Glucose; Melibiose; Spermidine; Gly-Met; GLUM; L-Alanine; Gly-Tyr; BET; ala-L-asp-L; L-Arginine; Fe2+; Phosphonate; fe3; gly-asn-L; Xylose; Maltose; Ala-Gln; Pyruvate; D-Alanine; Carnitine; Gly-Leu; L-alanylglycine; (R)-1,2-Propanediol; Pb; Cd2+; gly-asp-L; GLCN; Sucrose; Enterobactin; Zn2+; Salicin; N-Acetyl-D-glucosamine; Hg2+; Cl-; gly-pro-L; Acetate; CO2; H2S; Citrate; Ornithine; ala-L-Thr-L; Gly-Phe; L-Glutamate; Propionate; Choline; Ca2+; Putrescine; Dulcose; H+; Cys-Gly; L-Aspartate; Ursin; Methanol; H2S2O3; D-Fructose; ala-L-glu-L; Na+; Acetaldehyde; Ala-Leu; TRHL; gly-glu-L; H2O; Sulfite; L-Proline; Cbl; Vitamin B12; NH3; D-Mannitol; chromate; Gly-Gln; Vitamin B12r; Tetrathionate; Co2+.
Boundary reactions, cytosol, leaves the system: p-Cresol; 5'-Deoxyadenosine; Biomass; glycogen(n-1).